Pathway: Fatty acid metabolism - Eulemur rufifrons (Bennett's brown lemur) (part 1 of 2)
KEGG pathway eruf01212
Organism: Eulemur rufifrons (Bennett's brown lemur) (Eukaryotes > Animals > Mammals > Primates)
Genes are placed on KEGG's reference pathway by orthology. The organism may not use every step.
Only part of this genome's gene assignments is listed here.
Class: Pathway map

## Fatty acid biosynthesis, elongation (module M00083, complete in this genome)
Step 1: Acetyl-[acyl-carrier protein] + Malonyl-[acyl-carrier protein] => Acetoacetyl-[acp]. Acetyl-[acyl-carrier protein] + Malonyl-[acyl-carrier protein] <=> Acetoacetyl-[acp] + CO2 + Acyl-carrier protein (R04355, EC 2.3.1.179, 2.3.1.85). Catalysed by fatty acid synthase, animal type: FASN (138392293); 3-oxoacyl-[acyl-carrier-protein] synthase II: OXSM (138386729).
Step 2: Acetoacetyl-[acp] => (3R)-3-Hydroxybutanoyl-[acyl-carrier protein]. (3R)-3-Hydroxybutanoyl-[acyl-carrier protein] + NADP+ <=> Acetoacetyl-[acp] + NADPH + H+ (R04533, EC 2.3.1.85, 1.1.1.-). Catalysed by fatty acid synthase, animal type: FASN; carbonyl reductase 4 / 3-oxoacyl-[acyl-carrier protein] reductase beta subunit: 138386263, CBR4 (138399137).
Step 3: (3R)-3-Hydroxybutanoyl-[acyl-carrier protein] => But-2-enoyl-[acyl-carrier protein]. (3R)-3-Hydroxybutanoyl-[acyl-carrier protein] <=> But-2-enoyl-[acyl-carrier protein] + H2O (R04428, EC 2.3.1.85, 4.2.1.-). Catalysed by fatty acid synthase, animal type: FASN; 3-hydroxyacyl-thioester dehydratase, animal type: HTD2 (138386957).
Step 4: But-2-enoyl-[acyl-carrier protein] => Butyryl-[acp]. Butyryl-[acp] + NADP+ <=> But-2-enoyl-[acyl-carrier protein] + NADPH + H+ (R04430, EC 2.3.1.85, 1.3.1.-). Catalysed by fatty acid synthase, animal type: FASN; mitochondrial enoyl-[acyl-carrier protein] reductase / trans-2-enoyl-CoA reductase: MECR (138389302).
Step 5: Butyryl-[acp] + Malonyl-[acyl-carrier protein] => 3-Oxohexanoyl-[acp]. Butyryl-[acp] + Malonyl-[acyl-carrier protein] <=> 3-Oxohexanoyl-[acp] + CO2 + Acyl-carrier protein (R04952, EC 2.3.1.179, 2.3.1.85). Catalysed by fatty acid synthase, animal type: FASN; 3-oxoacyl-[acyl-carrier-protein] synthase II: OXSM.
Step 6: 3-Oxohexanoyl-[acp] => (3R)-3-Hydroxyhexanoyl-[acyl-carrier protein]. (3R)-3-Hydroxyhexanoyl-[acyl-carrier protein] + NADP+ <=> 3-Oxohexanoyl-[acp] + NADPH + H+ (R04953, EC 2.3.1.85, 1.1.1.-). Catalysed by fatty acid synthase, animal type: FASN; carbonyl reductase 4 / 3-oxoacyl-[acyl-carrier protein] reductase beta subunit: 138386263, CBR4.
Step 7: (3R)-3-Hydroxyhexanoyl-[acyl-carrier protein] => trans-Hex-2-enoyl-[acp]. (3R)-3-Hydroxyhexanoyl-[acyl-carrier protein] <=> trans-Hex-2-enoyl-[acp] + H2O (R04954, EC 2.3.1.85, 4.2.1.-). Catalysed by fatty acid synthase, animal type: FASN; 3-hydroxyacyl-thioester dehydratase, animal type: HTD2.
Step 8: trans-Hex-2-enoyl-[acp] => Hexanoyl-[acp]. Hexanoyl-[acp] + NADP+ <=> trans-Hex-2-enoyl-[acp] + NADPH + H+ (R04956, EC 2.3.1.85, 1.3.1.-). Catalysed by fatty acid synthase, animal type: FASN; mitochondrial enoyl-[acyl-carrier protein] reductase / trans-2-enoyl-CoA reductase: MECR.
Step 9: Hexanoyl-[acp] + Malonyl-[acyl-carrier protein] => 3-Oxooctanoyl-[acp]. Hexanoyl-[acp] + Malonyl-[acyl-carrier protein] <=> 3-Oxooctanoyl-[acp] + CO2 + Acyl-carrier protein (R04957, EC 2.3.1.179, 2.3.1.85). Catalysed by fatty acid synthase, animal type: FASN; 3-oxoacyl-[acyl-carrier-protein] synthase II: OXSM.
Step 10: 3-Oxooctanoyl-[acp] => (3R)-3-Hydroxyoctanoyl-[acyl-carrier protein]. (3R)-3-Hydroxyoctanoyl-[acyl-carrier protein] + NADP+ <=> 3-Oxooctanoyl-[acp] + NADPH + H+ (R04536, EC 2.3.1.85, 1.1.1.-). Catalysed by fatty acid synthase, animal type: FASN; carbonyl reductase 4 / 3-oxoacyl-[acyl-carrier protein] reductase beta subunit: 138386263, CBR4.
Step 11: (3R)-3-Hydroxyoctanoyl-[acyl-carrier protein] => trans-Oct-2-enoyl-[acp]. (3R)-3-Hydroxyoctanoyl-[acyl-carrier protein] <=> trans-Oct-2-enoyl-[acp] + H2O (R04537, EC 2.3.1.85, 4.2.1.-). Catalysed by fatty acid synthase, animal type: FASN; 3-hydroxyacyl-thioester dehydratase, animal type: HTD2.
Step 12: trans-Oct-2-enoyl-[acp] => Octanoyl-[acp]. Octanoyl-[acp] + NADP+ <=> trans-Oct-2-enoyl-[acp] + NADPH + H+ (R04959, EC 2.3.1.85, 1.3.1.-). Catalysed by fatty acid synthase, animal type: FASN; mitochondrial enoyl-[acyl-carrier protein] reductase / trans-2-enoyl-CoA reductase: MECR.
Step 13: Octanoyl-[acp] + Malonyl-[acyl-carrier protein] => 3-Oxodecanoyl-[acp]. Octanoyl-[acp] + Malonyl-[acyl-carrier protein] <=> 3-Oxodecanoyl-[acp] + CO2 + Acyl-carrier protein (R04960, EC 2.3.1.179, 2.3.1.85). Catalysed by fatty acid synthase, animal type: FASN; 3-oxoacyl-[acyl-carrier-protein] synthase II: OXSM.
Step 14: 3-Oxodecanoyl-[acp] => (3R)-3-Hydroxydecanoyl-[acyl-carrier protein]. (3R)-3-Hydroxydecanoyl-[acyl-carrier protein] + NADP+ <=> 3-Oxodecanoyl-[acp] + NADPH (R04534, EC 2.3.1.85, 1.1.1.-). Catalysed by fatty acid synthase, animal type: FASN; carbonyl reductase 4 / 3-oxoacyl-[acyl-carrier protein] reductase beta subunit: 138386263, CBR4.
Step 15: (3R)-3-Hydroxydecanoyl-[acyl-carrier protein] => trans-Dec-2-enoyl-[acp]. (3R)-3-Hydroxydecanoyl-[acyl-carrier protein] <=> trans-Dec-2-enoyl-[acp] + H2O (R04535, EC 2.3.1.85, 4.2.1.-). Catalysed by fatty acid synthase, animal type: FASN; 3-hydroxyacyl-thioester dehydratase, animal type: HTD2.
Step 16: trans-Dec-2-enoyl-[acp] => Decanoyl-[acp]. Decanoyl-[acp] + NADP+ <=> trans-Dec-2-enoyl-[acp] + NADPH + H+ (R04962, EC 2.3.1.85, 1.3.1.-). Catalysed by fatty acid synthase, animal type: FASN; mitochondrial enoyl-[acyl-carrier protein] reductase / trans-2-enoyl-CoA reductase: MECR.
Step 17: Decanoyl-[acp] + Malonyl-[acyl-carrier protein] => 3-Oxododecanoyl-[acp]. Decanoyl-[acp] + Malonyl-[acyl-carrier protein] <=> 3-Oxododecanoyl-[acp] + CO2 + Acyl-carrier protein (R04963, EC 2.3.1.179, 2.3.1.85). Catalysed by fatty acid synthase, animal type: FASN; 3-oxoacyl-[acyl-carrier-protein] synthase II: OXSM.
Step 18: 3-Oxododecanoyl-[acp] => (3R)-3-Hydroxydodecanoyl-[acyl-carrier protein]. (3R)-3-Hydroxydodecanoyl-[acyl-carrier protein] + NADP+ <=> 3-Oxododecanoyl-[acp] + NADPH + H+ (R04964, EC 2.3.1.85, 1.1.1.-). Catalysed by fatty acid synthase, animal type: FASN; carbonyl reductase 4 / 3-oxoacyl-[acyl-carrier protein] reductase beta subunit: 138386263, CBR4.
Step 19: (3R)-3-Hydroxydodecanoyl-[acyl-carrier protein] => trans-Dodec-2-enoyl-[acp]. (3R)-3-Hydroxydodecanoyl-[acyl-carrier protein] <=> trans-Dodec-2-enoyl-[acp] + H2O (R04965, EC 2.3.1.85, 4.2.1.-). Catalysed by fatty acid synthase, animal type: FASN; 3-hydroxyacyl-thioester dehydratase, animal type: HTD2.
Step 20: trans-Dodec-2-enoyl-[acp] => Dodecanoyl-[acyl-carrier protein]. Dodecanoyl-[acyl-carrier protein] + NADP+ <=> trans-Dodec-2-enoyl-[acp] + NADPH + H+ (R04725, EC 2.3.1.85, 1.3.1.-). Catalysed by fatty acid synthase, animal type: FASN; mitochondrial enoyl-[acyl-carrier protein] reductase / trans-2-enoyl-CoA reductase: MECR.
Step 21: Dodecanoyl-[acyl-carrier protein] + Malonyl-[acyl-carrier protein] => 3-Oxotetradecanoyl-[acp]. Dodecanoyl-[acyl-carrier protein] + Malonyl-[acyl-carrier protein] <=> 3-Oxotetradecanoyl-[acp] + CO2 + Acyl-carrier protein (R04726, EC 2.3.1.179, 2.3.1.85). Catalysed by fatty acid synthase, animal type: FASN; 3-oxoacyl-[acyl-carrier-protein] synthase II: OXSM.
Step 22: 3-Oxotetradecanoyl-[acp] => (3R)-3-Hydroxytetradecanoyl-[acyl-carrier protein]. (3R)-3-Hydroxytetradecanoyl-[acyl-carrier protein] + NADP+ <=> 3-Oxotetradecanoyl-[acp] + NADPH + H+ (R04566, EC 2.3.1.85, 1.1.1.-). Catalysed by fatty acid synthase, animal type: FASN; carbonyl reductase 4 / 3-oxoacyl-[acyl-carrier protein] reductase beta subunit: 138386263, CBR4.
Step 23: (3R)-3-Hydroxytetradecanoyl-[acyl-carrier protein] => trans-Tetradec-2-enoyl-[acp]. (3R)-3-Hydroxytetradecanoyl-[acyl-carrier protein] <=> trans-Tetradec-2-enoyl-[acp] + H2O (R04568, EC 2.3.1.85, 4.2.1.-). Catalysed by fatty acid synthase, animal type: FASN; 3-hydroxyacyl-thioester dehydratase, animal type: HTD2.
Step 24: trans-Tetradec-2-enoyl-[acp] => Tetradecanoyl-[acp]. Tetradecanoyl-[acp] + NADP+ <=> trans-Tetradec-2-enoyl-[acp] + NADPH + H+ (R04967, EC 2.3.1.85, 1.3.1.-). Catalysed by fatty acid synthase, animal type: FASN; mitochondrial enoyl-[acyl-carrier protein] reductase / trans-2-enoyl-CoA reductase: MECR.
Step 25: Tetradecanoyl-[acp] + Malonyl-[acyl-carrier protein] => 3-Oxohexadecanoyl-[acp]. Tetradecanoyl-[acp] + Malonyl-[acyl-carrier protein] <=> 3-Oxohexadecanoyl-[acp] + CO2 + Acyl-carrier protein (R04968, EC 2.3.1.179, 2.3.1.85). Catalysed by fatty acid synthase, animal type: FASN; 3-oxoacyl-[acyl-carrier-protein] synthase II: OXSM.
Step 26: 3-Oxohexadecanoyl-[acp] => (3R)-3-Hydroxypalmitoyl-[acyl-carrier protein]. (3R)-3-Hydroxypalmitoyl-[acyl-carrier protein] + NADP+ <=> 3-Oxohexadecanoyl-[acp] + NADPH + H+ (R04543, EC 2.3.1.85, 1.1.1.-). Catalysed by fatty acid synthase, animal type: FASN; carbonyl reductase 4 / 3-oxoacyl-[acyl-carrier protein] reductase beta subunit: 138386263, CBR4.
Step 27: (3R)-3-Hydroxypalmitoyl-[acyl-carrier protein] => trans-Hexadec-2-enoyl-[acp]. (3R)-3-Hydroxypalmitoyl-[acyl-carrier protein] <=> trans-Hexadec-2-enoyl-[acp] + H2O (R04544, EC 2.3.1.85, 4.2.1.-). Catalysed by fatty acid synthase, animal type: FASN; 3-hydroxyacyl-thioester dehydratase, animal type: HTD2.
Step 28: trans-Hexadec-2-enoyl-[acp] => Hexadecanoyl-[acp]. Hexadecanoyl-[acp] + NADP+ <=> trans-Hexadec-2-enoyl-[acp] + NADPH + H+ (R04970, EC 2.3.1.85, 1.3.1.-). Catalysed by fatty acid synthase, animal type: FASN; mitochondrial enoyl-[acyl-carrier protein] reductase / trans-2-enoyl-CoA reductase: MECR.

## beta-Oxidation (module M00087, complete in this genome)
Step 1: Palmitoyl-CoA => trans-Hexadec-2-enoyl-CoA. Palmitoyl-CoA + FAD <=> trans-Hexadec-2-enoyl-CoA + FADH2 (R01279, EC 1.3.3.6, 1.3.8.7, 1.3.8.8, 1.3.8.9). Catalysed by acyl-CoA oxidase: ACOX1 (138392235), ACOX3 (138401234); acyl-CoA dehydrogenase: ACADM (138389613); long-chain-acyl-CoA dehydrogenase: ACADL (138382953); very long chain acyl-CoA dehydrogenase: ACADVL (138391884).
Step 2: trans-Hexadec-2-enoyl-CoA <=> (S)-3-Hydroxyhexadecanoyl-CoA. (S)-3-Hydroxyhexadecanoyl-CoA <=> trans-Hexadec-2-enoyl-CoA + H2O (R04738, EC 4.2.1.17). Catalysed by enoyl-CoA hydratase: ECHS1 (138376075); enoyl-CoA hydratase / 3-hydroxyacyl-CoA dehydrogenase / 3,2-trans-enoyl-CoA isomerase: EHHADH (138387978); enoyl-CoA hydratase / long-chain 3-hydroxyacyl-CoA dehydrogenase: HADHA (138399608).
Step 3: (S)-3-Hydroxyhexadecanoyl-CoA <=> 3-Oxopalmitoyl-CoA. (S)-3-Hydroxyhexadecanoyl-CoA + NAD+ <=> 3-Oxopalmitoyl-CoA + NADH + H+ (R04737, EC 1.1.1.211, 1.1.1.35). Catalysed by 3-hydroxyacyl-CoA dehydrogenase: HADH (138375474); enoyl-CoA hydratase / 3-hydroxyacyl-CoA dehydrogenase / 3,2-trans-enoyl-CoA isomerase: EHHADH; enoyl-CoA hydratase / long-chain 3-hydroxyacyl-CoA dehydrogenase: HADHA.
Step 4: 3-Oxopalmitoyl-CoA <=> Tetradecanoyl-CoA + Acetyl-CoA. Tetradecanoyl-CoA + Acetyl-CoA <=> CoA + 3-Oxopalmitoyl-CoA (R03991, EC 2.3.1.16). Catalysed by acetyl-CoA acyltransferase 2: ACAA2 (138383454); acetyl-CoA acyltransferase: HADHB (138400238); acetyl-CoA acyltransferase 1: ACAA1 (138388093).
Step 5: Tetradecanoyl-CoA => trans-Tetradec-2-enoyl-CoA. Tetradecanoyl-CoA + FAD <=> trans-Tetradec-2-enoyl-CoA + FADH2 (R03990, EC 1.3.3.6, 1.3.8.7, 1.3.8.8, 1.3.8.9). Catalysed by acyl-CoA oxidase: ACOX1, ACOX3; acyl-CoA dehydrogenase: ACADM; long-chain-acyl-CoA dehydrogenase: ACADL; very long chain acyl-CoA dehydrogenase: ACADVL.
Step 6: trans-Tetradec-2-enoyl-CoA <=> (S)-3-Hydroxytetradecanoyl-CoA. (S)-3-Hydroxytetradecanoyl-CoA <=> trans-Tetradec-2-enoyl-CoA + H2O (R04740, EC 4.2.1.17). Catalysed by enoyl-CoA hydratase: ECHS1; enoyl-CoA hydratase / 3-hydroxyacyl-CoA dehydrogenase / 3,2-trans-enoyl-CoA isomerase: EHHADH; enoyl-CoA hydratase / long-chain 3-hydroxyacyl-CoA dehydrogenase: HADHA.
Step 7: (S)-3-Hydroxytetradecanoyl-CoA <=> 3-Oxotetradecanoyl-CoA. (S)-3-Hydroxytetradecanoyl-CoA + NAD+ <=> 3-Oxotetradecanoyl-CoA + NADH (R04739, EC 1.1.1.211, 1.1.1.35). Catalysed by 3-hydroxyacyl-CoA dehydrogenase: HADH; enoyl-CoA hydratase / 3-hydroxyacyl-CoA dehydrogenase / 3,2-trans-enoyl-CoA isomerase: EHHADH; enoyl-CoA hydratase / long-chain 3-hydroxyacyl-CoA dehydrogenase: HADHA.
Step 8: 3-Oxotetradecanoyl-CoA <=> Lauroyl-CoA + Acetyl-CoA. Lauroyl-CoA + Acetyl-CoA <=> CoA + 3-Oxotetradecanoyl-CoA (R03858, EC 2.3.1.16). Catalysed by acetyl-CoA acyltransferase 2: ACAA2; acetyl-CoA acyltransferase: HADHB; acetyl-CoA acyltransferase 1: ACAA1.
Step 9: Lauroyl-CoA => 2-trans-Dodecenoyl-CoA. Lauroyl-CoA + FAD <=> 2-trans-Dodecenoyl-CoA + FADH2 (R03857, EC 1.3.3.6, 1.3.8.7, 1.3.8.8). Catalysed by acyl-CoA oxidase: ACOX1, ACOX3; acyl-CoA dehydrogenase: ACADM; long-chain-acyl-CoA dehydrogenase: ACADL.
Step 10: 2-trans-Dodecenoyl-CoA <=> (S)-3-Hydroxydodecanoyl-CoA. (S)-3-Hydroxydodecanoyl-CoA <=> 2-trans-Dodecenoyl-CoA + H2O (R04170, EC 4.2.1.17). Catalysed by enoyl-CoA hydratase: ECHS1; enoyl-CoA hydratase / 3-hydroxyacyl-CoA dehydrogenase / 3,2-trans-enoyl-CoA isomerase: EHHADH; enoyl-CoA hydratase / long-chain 3-hydroxyacyl-CoA dehydrogenase: HADHA.
Step 11: (S)-3-Hydroxydodecanoyl-CoA <=> 3-Oxododecanoyl-CoA. (S)-3-Hydroxydodecanoyl-CoA + NAD+ <=> 3-Oxododecanoyl-CoA + NADH + H+ (R04741, EC 1.1.1.211, 1.1.1.35). Catalysed by 3-hydroxyacyl-CoA dehydrogenase: HADH; enoyl-CoA hydratase / 3-hydroxyacyl-CoA dehydrogenase / 3,2-trans-enoyl-CoA isomerase: EHHADH; enoyl-CoA hydratase / long-chain 3-hydroxyacyl-CoA dehydrogenase: HADHA.
Step 12: 3-Oxododecanoyl-CoA <=> Decanoyl-CoA + Acetyl-CoA. Decanoyl-CoA + Acetyl-CoA <=> CoA + 3-Oxododecanoyl-CoA (R04742, EC 2.3.1.16). Catalysed by acetyl-CoA acyltransferase 2: ACAA2; acetyl-CoA acyltransferase: HADHB; acetyl-CoA acyltransferase 1: ACAA1.
Step 13: Decanoyl-CoA => trans-Dec-2-enoyl-CoA. Decanoyl-CoA + FAD <=> trans-Dec-2-enoyl-CoA + FADH2 (R04754, EC 1.3.3.6, 1.3.8.7, 1.3.8.8). Catalysed by acyl-CoA oxidase: ACOX1, ACOX3; acyl-CoA dehydrogenase: ACADM; long-chain-acyl-CoA dehydrogenase: ACADL.
Step 14: trans-Dec-2-enoyl-CoA <=> (S)-Hydroxydecanoyl-CoA. (S)-Hydroxydecanoyl-CoA <=> trans-Dec-2-enoyl-CoA + H2O (R04744, EC 4.2.1.17). Catalysed by enoyl-CoA hydratase: ECHS1; enoyl-CoA hydratase / 3-hydroxyacyl-CoA dehydrogenase / 3,2-trans-enoyl-CoA isomerase: EHHADH; enoyl-CoA hydratase / long-chain 3-hydroxyacyl-CoA dehydrogenase: HADHA.
Step 15: (S)-Hydroxydecanoyl-CoA <=> 3-Oxodecanoyl-CoA. (S)-Hydroxydecanoyl-CoA + NAD+ <=> 3-Oxodecanoyl-CoA + NADH + H+ (R04743, EC 1.1.1.211, 1.1.1.35). Catalysed by 3-hydroxyacyl-CoA dehydrogenase: HADH; enoyl-CoA hydratase / 3-hydroxyacyl-CoA dehydrogenase / 3,2-trans-enoyl-CoA isomerase: EHHADH; enoyl-CoA hydratase / long-chain 3-hydroxyacyl-CoA dehydrogenase: HADHA.
Step 16: 3-Oxodecanoyl-CoA <=> Octanoyl-CoA + Acetyl-CoA. Octanoyl-CoA + Acetyl-CoA <=> CoA + 3-Oxodecanoyl-CoA (R03778, EC 2.3.1.16). Catalysed by acetyl-CoA acyltransferase 2: ACAA2; acetyl-CoA acyltransferase: HADHB; acetyl-CoA acyltransferase 1: ACAA1.
Step 17: Octanoyl-CoA => trans-Oct-2-enoyl-CoA. Octanoyl-CoA + FAD <=> trans-Oct-2-enoyl-CoA + FADH2 (R03777, EC 1.3.3.6, 1.3.8.7, 1.3.8.8). Catalysed by acyl-CoA oxidase: ACOX1, ACOX3; acyl-CoA dehydrogenase: ACADM; long-chain-acyl-CoA dehydrogenase: ACADL.
Step 18: trans-Oct-2-enoyl-CoA <=> (S)-3-Hydroxyoctanoyl-CoA. (S)-3-Hydroxyoctanoyl-CoA <=> trans-Oct-2-enoyl-CoA + H2O (R04746, EC 4.2.1.17). Catalysed by enoyl-CoA hydratase: ECHS1; enoyl-CoA hydratase / 3-hydroxyacyl-CoA dehydrogenase / 3,2-trans-enoyl-CoA isomerase: EHHADH; enoyl-CoA hydratase / long-chain 3-hydroxyacyl-CoA dehydrogenase: HADHA.
Step 19: (S)-3-Hydroxyoctanoyl-CoA <=> 3-Oxooctanoyl-CoA. (S)-3-Hydroxyoctanoyl-CoA + NAD+ <=> 3-Oxooctanoyl-CoA + NADH + H+ (R04745, EC 1.1.1.211, 1.1.1.35). Catalysed by 3-hydroxyacyl-CoA dehydrogenase: HADH; enoyl-CoA hydratase / 3-hydroxyacyl-CoA dehydrogenase / 3,2-trans-enoyl-CoA isomerase: EHHADH; enoyl-CoA hydratase / long-chain 3-hydroxyacyl-CoA dehydrogenase: HADHA.
Step 20: 3-Oxooctanoyl-CoA <=> Hexanoyl-CoA + Acetyl-CoA. Hexanoyl-CoA + Acetyl-CoA <=> CoA + 3-Oxooctanoyl-CoA (R04747, EC 2.3.1.16). Catalysed by acetyl-CoA acyltransferase 2: ACAA2; acetyl-CoA acyltransferase: HADHB; acetyl-CoA acyltransferase 1: ACAA1.
Step 21: Hexanoyl-CoA => trans-Hex-2-enoyl-CoA. Hexanoyl-CoA + FAD <=> trans-Hex-2-enoyl-CoA + FADH2 (R04751, EC 1.3.3.6, 1.3.8.1, 1.3.8.5, 1.3.8.7, 1.3.8.8). Catalysed by acyl-CoA oxidase: ACOX1, ACOX3; butyryl-CoA dehydrogenase: ACADS (138401537); acyl-CoA dehydrogenase: ACADM; long-chain-acyl-CoA dehydrogenase: ACADL; short-chain 2-methylacyl-CoA dehydrogenase: ACADSB (138376564).
Step 22: trans-Hex-2-enoyl-CoA <=> (S)-Hydroxyhexanoyl-CoA. (S)-Hydroxyhexanoyl-CoA <=> trans-Hex-2-enoyl-CoA + H2O (R04749, EC 4.2.1.17). Catalysed by enoyl-CoA hydratase: ECHS1; enoyl-CoA hydratase / 3-hydroxyacyl-CoA dehydrogenase / 3,2-trans-enoyl-CoA isomerase: EHHADH; enoyl-CoA hydratase / long-chain 3-hydroxyacyl-CoA dehydrogenase: HADHA.
Step 23: (S)-Hydroxyhexanoyl-CoA <=> 3-Oxohexanoyl-CoA. (S)-Hydroxyhexanoyl-CoA + NAD+ <=> 3-Oxohexanoyl-CoA + NADH + H+ (R04748, EC 1.1.1.211, 1.1.1.35). Catalysed by 3-hydroxyacyl-CoA dehydrogenase: HADH; enoyl-CoA hydratase / 3-hydroxyacyl-CoA dehydrogenase / 3,2-trans-enoyl-CoA isomerase: EHHADH; enoyl-CoA hydratase / long-chain 3-hydroxyacyl-CoA dehydrogenase: HADHA.
